Citric Acid Cycle in Halomonas elongata
Subsystem of Halomonas_elongata_Model (EnuhBlaise/Halomonas-elongata-Genome-Scale-Model), a genome-scale metabolic model of Halomonas elongata. It holds 13 reactions and 20 genes.
The model file names no subsystems; reactions are grouped by the subsystem or pathway that their identifiers have in BiGG, VMH, KEGG or MetaCyc, so a group may be only a fragment of its pathway.

1. Oxoglutarate dehydrogenase (dihydrolipoamide S-succinyltransferase), EC 2.3.1.61
   CoA + S Succinyldihydrolipoamide → Succinyl-CoA + Dihydrolipoamide  (cytosol)
   Genes: fig_6666666_879901_peg_3522

2. Succinyl-CoA synthetase (ADP-forming), EC 6.2.1.5
   ATP + CoA + Succinate ⇌ ADP + Phosphate + Succinyl-CoA  (cytosol)
   Genes: fig_6666666_879901_peg_3524 and fig_6666666_879901_peg_3525

3. Fumarase, EC 4.2.1.2
   Fumarate + H2O ⇌ L-Malate  (cytosol)
   Genes: fig_6666666_879901_peg_157 or fig_6666666_879901_peg_22

4. Malate dehydrogenase, EC 1.1.1.37
   L-Malate + NAD+ ⇌ H+ + NADH + Oxaloacetate  (cytosol)
   Genes: fig_6666666_879901_peg_2966

5. Citrate synthase, EC 2.3.3.3
   Acetyl-CoA + H2O + Oxaloacetate → Citrate + CoA + H+  (cytosol)
   Genes: fig_6666666_879901_peg_3515

6. Aconitase, EC 4.2.1.3
   Citrate ⇌ Isocitrate  (cytosol)
   Genes: fig_6666666_879901_peg_2298 or fig_6666666_879901_peg_388

7. Aconitase (half-reaction B, Isocitrate hydro-lyase), EC 4.2.1.3
   Cis-Aconitate + H2O ⇌ Isocitrate  (cytosol)
   Genes: fig_6666666_879901_peg_2298 or fig_6666666_879901_peg_388

8. Isocitrate dehydrogenase (NADP), EC 1.1.1.42
   Isocitrate + NADP+ ⇌ 2-Oxoglutarate + CO2 + NADPH  (cytosol)
   Genes: fig_6666666_879901_peg_3588

9. 2-Oxogluterate dehydrogenase, EC 2.3.1.61
   2-Oxoglutarate + CoA + NAD+ → CO2 + NADH + Succinyl-CoA  (cytosol)
   Genes: fig_6666666_879901_peg_3573 or (fig_6666666_879901_peg_1917 and fig_6666666_879901_peg_3522 and fig_6666666_879901_peg_5) or (fig_6666666_879901_peg_3521 and fig_6666666_879901_peg_3522 and fig_6666666_879901_peg_3523)

10. Aconitase (half-reaction A, Citrate hydro-lyase), EC 4.2.1.3
   Citrate ⇌ Cis-Aconitate + H2O  (cytosol)
   Genes: fig_6666666_879901_peg_2298 or fig_6666666_879901_peg_388

11. Malate dehydrogenase (ubiquinone 8 as acceptor)
   L-Malate + Ubiquinone-8 → Oxaloacetate + Ubiquinol-8  (cytosol)
   Genes: fig_6666666_879901_peg_532

12. Malate dehydrogenase (menaquinone 8 as acceptor)
   L-Malate + Menaquinone 8 → Menaquinol 8 + Oxaloacetate  (cytosol)
   Genes: fig_6666666_879901_peg_532

13. Succinate dehydrogenase, EC 1.3.5.1
   FADH2 + Fumarate → FAD + Succinate  (cytosol)
   Genes: fig_6666666_879901_peg_3517 and fig_6666666_879901_peg_3518 and fig_6666666_879901_peg_3519 and fig_6666666_879901_peg_3520

Genes: fig_6666666_879901_peg_2298, fig_6666666_879901_peg_388, fig_6666666_879901_peg_3522, fig_6666666_879901_peg_3573, fig_6666666_879901_peg_1917, fig_6666666_879901_peg_5, fig_6666666_879901_peg_3521, fig_6666666_879901_peg_3523, fig_6666666_879901_peg_3515, fig_6666666_879901_peg_157, fig_6666666_879901_peg_22, fig_6666666_879901_peg_3588, fig_6666666_879901_peg_2966, fig_6666666_879901_peg_532, fig_6666666_879901_peg_3517, fig_6666666_879901_peg_3518, fig_6666666_879901_peg_3519, fig_6666666_879901_peg_3520, fig_6666666_879901_peg_3524, fig_6666666_879901_peg_3525